One subsystem of Lactobacillus taiwanensis strain 609h (Tjmoutinho/Lactobacillus), a genome-scale metabolic model of Lactobacillus taiwanensis: 14 reactions and 13 genes.
The model file names no subsystems; reactions are grouped by the subsystem or pathway that their identifiers have in BiGG, VMH, KEGG or MetaCyc, so a group may be only a fragment of its pathway.

1. ATP:D-ribose 5-phosphotransferase, EC 2.7.1.15
   ATP + D-Ribose ⇌ ADP + H+ + ribose-5-phosphate  (cytosol)
   Genes: 508451_._6_._peg_._1131

2. ATP:D-ribose-5-phosphate diphosphotransferase, EC 2.7.6.1
   ATP + ribose-5-phosphate ⇌ AMP + H+ + PRPP  (cytosol)
   Genes: 508451_._6_._peg_._1025 or 508451_._6_._peg_._147

3. D-Ribose 1,5-phosphomutase, EC 5.4.2.2, 5.4.2.7
   Ribose 1-phosphate ⇌ ribose-5-phosphate  (cytosol)
   Genes: 508451_._6_._peg_._1030

4. ATP:2-dehydro-3-deoxy-D-gluconate 6-phosphotransferase, EC 2.7.1.178, 2.7.1.45
   ATP + 2-keto-3-deoxygluconate ⇌ ADP + H+ + 2-Keto-3-deoxy-6-phosphogluconate  (cytosol)
   Genes: 508451_._6_._peg_._1294

5. ATP:(R)-glycerate 2-phosphotransferase, EC 2.7.1.-, 2.7.1.165, 2.7.1.31
   ATP + Glycerate ⇌ ADP + H+ + 2-Phospho-D-glycerate  (cytosol)
   Genes: 508451_._6_._peg_._1671

6. Deoxyribokinase, EC 2.7.1.15
   ADP + H+ + deoxyribose-5-phosphate ⇌ ATP + Thyminose  (cytosol)
   Genes: 508451_._6_._peg_._1131

7. ATP:D-Gluconate 6-phosphotransferase, EC 2.7.1.12
   ATP + GLCN ⇌ ADP + H+ + 6-Phospho-D-gluconate  (cytosol)
   Genes: 508451_._6_._peg_._2351 or 508451_._6_._peg_._2351

8. 6-Phospho-D-gluconate:NADP+ 2-oxidoreductase (decarboxylating), EC 1.1.1.351, 1.1.1.44
   NADP + 6-Phospho-D-gluconate → NADPH + CO2 + D-Ribulose5-phosphate  (cytosol)
   Genes: 508451_._6_._peg_._1866

9. D-Ribulose-5-phosphate 3-epimerase, EC 5.1.3.1
   D-Ribulose5-phosphate ⇌ D-Xylulose5-phosphate  (cytosol)
   Genes: 508451_._6_._peg_._1642 or 508451_._6_._peg_._1330

10. D-Xylulose 5-phosphate D-glyceraldehyde-3-phosphate-lyase (adding phosphate; acetyl-phosphate-forming), EC 4.1.2.22, 4.1.2.9
   Phosphate + D-Xylulose5-phosphate → H2O + Glyceraldehyde3-phosphate + Acetylphosphate  (cytosol)
   Genes: 508451_._6_._peg_._1235

11. Sedoheptulose-7-phosphate:D-glyceraldehyde-3-phosphate glycolaldehyde transferase, EC 2.2.1.1
   Glyceraldehyde3-phosphate + Sedoheptulose7-phosphate → ribose-5-phosphate + D-Xylulose5-phosphate  (cytosol)

12. D-ribose-5-phosphate aldose-ketose-isomerase, EC 5.3.1.6
   D-Ribulose5-phosphate → ribose-5-phosphate  (cytosol)

13. beta-D-Glucose-6-phosphate:NADP+ 1-oxoreductase, EC 1.1.1.49
   NADP + beta-D-Glucose 6-phosphate ⇌ NADPH + H+ + 6-phospho-D-glucono-1-5-lactone  (cytosol)
   Genes: 508451_._6_._peg_._2283

14. 6-Phospho-D-glucono-1,5-lactone lactonohydrolase, EC 3.1.1.31
   H2O + 6-phospho-D-glucono-1-5-lactone → H+ + 6-Phospho-D-gluconate  (cytosol)
   Genes: 508451_._6_._peg_._1415

Subsystem: Pentose phosphate pathway